One subsystem of AGORA2 Salmonella enterica subsp enterica serovar Gallinarum str 9, a genome-scale metabolic model of Salmonella enterica subsp enterica serovar Gallinarum str 9, version 2.01: 216 reactions and 103 genes.

reaction | equation | compartment | EC | gene rule | PMID
Demand for ATP, Cytosolic | ATP + Water -> ADP + proton + hydrogenphosphate | cytosol | - | - | -
DNA replication | -> DNA replication | cytosol | - | unknown gene and SG9_RS21345 and unknown gene and SG9_RS08575 and unknown gene and SG9_RS17755 and SG9_RS23965 and SG9_RS13845 and SG9_RS21520 and (SG9_RS26235 or SG9_RS29515) and unknown gene and SG9_RS22595 and SG9_RS23955 and unknown gene and SG9_RS10400 and SG9_RS18500 and SG9_RS23455 and SG9_RS23950 and unknown gene and SG9_RS16105 and SG9_RS09700 and unknown gene and SG9_RS21375 | -
Protein biosynthesis | -> Protein biosynthesis | cytosol | - | SG9_RS21515 and SG9_RS19415 and unknown gene and SG9_RS25785 and SG9_RS25865 and SG9_RS25780 and SG9_RS25805 and SG9_RS14965 and SG9_RS12715 and SG9_RS21840 and SG9_RS25730 and SG9_RS18935 and SG9_RS25810 and SG9_RS15490 and SG9_RS25795 and SG9_RS24435 and SG9_RS17270 and SG9_RS08500 and SG9_RS11635 and SG9_RS25790 and SG9_RS25850 and SG9_RS11810 and SG9_RS08600 and SG9_RS12755 and (SG9_RS25550 or SG9_RS27285) and SG9_RS25705 and SG9_RS25815 and SG9_RS25855 and SG9_RS15485 and (SG9_RS25840 or SG9_RS09630) and SG9_RS25825 and SG9_RS24430 and SG9_RS25700 and SG9_RS09930 and SG9_RS25770 and SG9_RS26840 and SG9_RS22140 and SG9_RS25740 and SG9_RS23205 and SG9_RS25750 and SG9_RS10410 and SG9_RS24765 and SG9_RS20710 and SG9_RS21940 and SG9_RS25755 and SG9_RS16155 and unknown gene and SG9_RS15475 and SG9_RS07670 and SG9_RS25735 and SG9_RS15480 and SG9_RS25765 and SG9_RS25820 and unknown gene and SG9_RS26855 and SG9_RS23200 and SG9_RS25745 and SG9_RS19400 and SG9_RS25900 and SG9_RS23210 and SG9_RS21935 and SG9_RS27140 and SG9_RS22145 and SG9_RS25800 and SG9_RS26850 and SG9_RS25775 and (SG9_RS22590 or SG9_RS09625) and SG9_RS25845 and SG9_RS25760 and SG9_RS19720 and SG9_RS24760 and unknown gene and SG9_RS18445 and SG9_RS23945 and SG9_RS07685 and SG9_RS15495 and SG9_RS25830 | -
RNA transcription | -> RNA transcription | cytosol | - | unknown gene and SG9_RS19215 and SG9_RS21860 and SG9_RS25860 and unknown gene and SG9_RS21525 and unknown gene and SG9_RS23195 and SG9_RS21490 and SG9_RS19405 and SG9_RS23190 and SG9_RS18260 and SG9_RS23940 | -
Boundary reactions, cytosol, leaves the system: 4-Hydroxy-benzyl alcohol; 5-deoxyribose; 5-Methylthio-D-ribose; S-Adenosyl-4-methylthio-2-oxobutanoate; Sodium; Biotin; 5-Deoxyadenosine; [ThiS protein].
Boundary reactions, cytosol, both ways: 4,5-dihydroxy-2,3-pentanedione; Produced biomass; 5,6-Dimethylbenzimidazole; Sulfur; Thiocarboxy-[ThiS protein].
Boundary reactions, extracellular space, both ways: (S)-propane-1,2-diol; 1,5-Diaminopentane; 2-Dehydro-3-deoxy-D-gluconate; 2-Demethylmenaquinone 8; (3,4-dihydroxyphenyl)acetate; L-dopa; 3-Hydroxyphenylacetate; 4-Aminobutanoate; 5-Aminosalicylic Acid (Mesalamine); 5-Fluorouracil; 7-Aminoclonazepam; Acetate; N-Acetyl-5-Aminosalicylic Acid; Acetaldehyde; N-acetyl-D-glucosamine; N-Acetylisoniazid; N-acetylneuraminate; Adenine; Adenosine; Adenosylcobalamin; 2-Oxoglutarate; D-alanine; L-alanine; L-alanyl-L-aspartate; L-alanyl-L-glutamine; L-alanyl-L-glutamate; L-alanylglycine; L-alanyl-L-histidine; L-alanyl-L-leucine; L-alanyl-L-threonine; Allantoin; 7-Amino Nitrozepam; L-arabinose; Arbutin; L-arginine; L-aspartate; (R)-3-hydroxybutyrate; benzoate; Benzamide; calcium(2+); Cob(I)alamin; Cob(II)alamin; Cadmium; L-cysteinylglycine; Chloramphenicol; Citrate; Chloride; Carbon dioxide; Co2+; L-Carnitine; cytosine; crotonobetaine; Cu2+; L-cysteine; Cytidine; Clonazepam; 2-deoxyadenosine; Deoxycytidine; Gemcitabine; 2,2-Difluorodeoxyuridine; Deoxyguanosine; Deoxyinosine; Dimethyl sulfide; Dimethyl sulfoxide; Dopamine; 2-deoxy-D-ribose; Deoxyuridine; Ethanolamine; Ethanol; 5-Fluorocytosine; Fe2+; Fe3+; Ferrichrome; Formate; D-Fructose; L-Fucose 1-phosphate; L-fucose; Fumarate; D-Glucose 6-phosphate; D-Galactose; D-Galactarate; D-Galactonate; galactitol; D-Galacturonate; D-Glucosamine; gamma-butyrobetaine; glycolaldehyde; D-glucose; D-gluconate; D-glucarate(2-); D-glucuronate; L-glutamine; L-glutamate; Glycine; Glycyl-L-asparagine; Glycyl-L-aspartate; glycine betaine; Glycerol; Glycerol 3-phosphate; Gly-Cys; Glycyl-L-glutamine; Glycyl-L-glutamate; Glycylleucine; Glycyl-L-methionine; Glycylphenylalanine; Glycylproline; Glycyl-L-tyrosine; Guanosine; proton; Water; Hydrogen sulfide; Hexadecanoate (n-C16:0); Hg2+; L-histidine; Hypoxanthine; L-Idonate; L-isoleucine; Inosine; Isoniazid; potassium; D-lactate; L-lactate; L-leucine; L-lysine; L-malate; Maltose; Maltohexaose; maltotriose; D-Mannose; D-Mannose 6-phosphate; mannotriose (beta-1,4); Melibiose; methanol; D-Methionine; L-methionine; L-methionyl-L-alanine; L-methionine-R-sulfoxide; L-Methionine Sulfoxide; magnesium; Mn2+; D-Mannitol; Menaquinone 8; Sodium; Nitrosochloramphenicol; Ammonium; nickel; NMN; Nitrite; Nitrate; Nitrazepam, Benzalin, Neozepam.
Boundary reactions, extracellular space, both ways: O2; Oxaloacetate; octadecanoate (n-C18:0); Ornithine; oxalate(2-); Lead; p-Cresol; L-phenylalanine; Protoheme; hydrogenphosphate; Pimelate; (R)-Pantothenate; Propionate; Diphosphate; Phenylpropanoate; L-proline; Putrescine; Pyruvate; Ubiquinone-8; D-ribose; L-Rhamnose; Salicin; D-glucitol; selenate; selenite; D-serine; L-serine; Siroheme; sulfate; Spermidine; Succinate; Sucrose; Thiamin; L-threonine; Thymidine; trimethylamine; Trimethylamine N-oxide; Trehalose; L-tryptophan; thiosulfate(2-); tetradecanoate (n-C14:0); L-tyrosine; uracil; Uridine; L-valine; Xanthine; xanthosine; aldehydo-D-xylose; Zinc.

Genes: SG9_RS21345, SG9_RS08575, SG9_RS17755, SG9_RS23965, SG9_RS13845, SG9_RS21520, SG9_RS26235, SG9_RS29515, SG9_RS22595, SG9_RS23955, SG9_RS10400, SG9_RS18500, SG9_RS23455, SG9_RS23950, SG9_RS16105, SG9_RS09700, SG9_RS21375, SG9_RS21515, SG9_RS19415, SG9_RS25785, SG9_RS25865, SG9_RS25780, SG9_RS25805, SG9_RS14965, SG9_RS12715, SG9_RS21840, SG9_RS25730, SG9_RS18935, SG9_RS25810, SG9_RS15490, SG9_RS25795, SG9_RS24435, SG9_RS17270, SG9_RS08500, SG9_RS11635, SG9_RS25790, SG9_RS25850, SG9_RS11810, SG9_RS08600, SG9_RS12755, SG9_RS25550, SG9_RS27285, SG9_RS25705, SG9_RS25815, SG9_RS25855, SG9_RS15485, SG9_RS25840, SG9_RS09630, SG9_RS25825, SG9_RS24430, SG9_RS25700, SG9_RS09930, SG9_RS25770, SG9_RS26840, SG9_RS22140, SG9_RS25740, SG9_RS23205, SG9_RS25750, SG9_RS10410, SG9_RS24765, SG9_RS20710, SG9_RS21940, SG9_RS25755, SG9_RS16155, SG9_RS15475, SG9_RS07670, SG9_RS25735, SG9_RS15480, SG9_RS25765, SG9_RS25820, SG9_RS26855, SG9_RS23200, SG9_RS25745, SG9_RS19400, SG9_RS25900, SG9_RS23210, SG9_RS21935, SG9_RS27140, SG9_RS22145, SG9_RS25800, SG9_RS26850, SG9_RS25775, SG9_RS22590, SG9_RS09625, SG9_RS25845, SG9_RS25760, SG9_RS19720, SG9_RS24760, SG9_RS18445, SG9_RS23945, SG9_RS07685, SG9_RS15495, SG9_RS25830, SG9_RS19215, SG9_RS21860, SG9_RS25860, SG9_RS21525, SG9_RS23195, SG9_RS21490, SG9_RS19405, SG9_RS23190, SG9_RS18260, SG9_RS23940

Subsystem: Exchange/demand reaction